Ether lipid metabolism in Lampropedia cohaerens
Subsystem of 1610491.6 (emmamglass/ProbioticsAndWomensHealth), a genome-scale metabolic model of Lampropedia cohaerens. It holds 3 reactions and 2 genes.
The model file names no subsystems; reactions are grouped by the subsystem or pathway that their identifiers have in BiGG, VMH, KEGG or MetaCyc, so a group may be only a fragment of its pathway.
The model names genes by KEGG entries, such as dex:HWD60_04795. These are probably homologs, not this organism's own genes.

1. R07385 (rxn33140_c), EC 3.1.4.4
   Plasmenylethanolamine + H2O <=> Aminoethanol + 2-Acyl-1-(1-alkenyl)-sn-glycero-3-phosphate + H+  (cytosol)
   Genes: dex:HWD60_04795

2. Plasmanylcholine 2-acylhydrolase (rxn07264_c), EC 3.1.1.4
   1-Radyl-2-acyl-sn-glycero-3-phosphocholine + H2O <=> 1-Alkyl-sn-glycero-3-phosphocholine + Carboxylic acid + H+  (cytosol)
   Genes: drg:H9K76_22570

3. Plasmenylethanolamine 2-acylhydrolase (rxn07256_c), EC 3.1.1.4
   H2O + Plasmenylethanolamine <=> 1-Alkenylglycerophosphoethanolamine + Carboxylic acid + H+  (cytosol)
   Genes: drg:H9K76_22570

Genes: dex:HWD60_04795, drg:H9K76_22570